RA9 (SystemsBioinformatics/pub-data): acetylene degradation
Organism: Pseudomonas putida KT2440
3 reactions and 3 genes.

1. phosphotransacetylase;phosphate acetyltransferase (PHOSACETYLTRANS-RXN), EC 2.3.1.8
   acetyl-CoA + phosphate ⇌ acetyl phosphate + CoA  (system)
   Genes: PP_0774

2. acetate kinase (ACETATEKIN-RXN), EC 2.7.2.1
   acetate + ATP ⇌ acetyl phosphate + ADP  (system)
   Genes: PP_1457

3. alcohol dehydrogenase;ethanol dehydrogenase;NAD-dependent alcohol dehydrogenase;ethanol:NAD+ oxidoreductase (ALCOHOL-DEHYDROG-RXN), EC 1.1.1.1
   ethanol + NAD+ ⇌ acetaldehyde + NADH + H+  (system)
   Genes: PP_3839